AGORA2 Bacteroides nov ERR1022456, a genome-scale metabolic model of Bacteroides nov ERR1022456: subsystems with one or two reactions

- 4-nitrophenyl phosphate(2-) + Water => proton + hydrogenphosphate + 4-Hydroxynitrobenzene, p-Nitrophenol in the cytosol. 4-Nitrophenyl phosphate phosphohydrolase (EC 3.1.3.1, 3.1.3.2, 3.1.3.41), encoded by ERR1022456.contigs.RAST.CDS.3635 or ERR1022456.contigs.RAST.CDS.3957 or ERR1022456.contigs.RAST.CDS.1325.
Subsystem: Aminobenzoate degradation

- (2-Aminoethyl)phosphonate + Pyruvate => L-alanine + Phosphonoacetaldehyde in the cytosol. 2 aminoethylphosphonate pyruvate transaminase (EC 2.6.1.37), encoded by ERR1022456.contigs.RAST.CDS.3603.
Subsystem: Phosphonate and phosphinate metabolism

- L-cysteinylglycine + Water => L-cysteine + Glycine in the cytosol. Alanyl Aminopeptidase (Cys-Gly) (EC 3.4.11.1, 3.4.11.2, 3.4.11.23, 3.4.13.-, 3.4.13.18), encoded by (ERR1022456.contigs.RAST.CDS.819 or ERR1022456.contigs.RAST.CDS.214) or (ERR1022456.contigs.RAST.CDS.2512 or ERR1022456.contigs.RAST.CDS.624) or ERR1022456.contigs.RAST.CDS.3770.
- 2 Reduced glutathione + Nicotinamide adenine dinucleotide phosphate <=> Oxidized glutathione + proton + Nicotinamide adenine dinucleotide phosphate - reduced in the cytosol. glutathione disulfide reductase (EC 1.8.1.7), no gene assigned.
Subsystem: Glutathione metabolism

- L-aspartate + proton => beta-alanine + Carbon dioxide in the cytosol. Aspartate 1-Decarboxylase (EC 4.1.1.11, 4.1.1.15), encoded by ERR1022456.contigs.RAST.CDS.1047.
Subsystem: Beta-alanine metabolism

- ATP + Butyrate <=> ADP + Butanoyl phosphate in the cytosol. Butyrate kinase, reversible (EC 2.7.2.7), encoded by ERR1022456.contigs.RAST.CDS.1978.
- Butanoyl-CoA + hydrogenphosphate <=> Butanoyl phosphate + Coenzyme A in the cytosol. Phosphate butyryltransferase (EC 2.3.1.19), encoded by ERR1022456.contigs.RAST.CDS.1979.
Subsystem: Butanoate metabolism

- 2-Carboxy-2,5-dihydro-5-oxofuran-2-acetate + proton => 5-Oxo-4,5-dihydrofuran-2-acetate + Carbon dioxide in the cytosol. 4-carboxymuconolactone decarboxylase (EC 4.1.1.44), encoded by ERR1022456.contigs.RAST.CDS.790.
Subsystem: Benzoate degradation

- dTTP + D-Glucose 1-phosphate + proton => dTDP-glucose(2-) + Diphosphate in the cytosol. Glucose-1-Phosphate Thymidylyltransferase (EC 2.7.7.24), encoded by ERR1022456.contigs.RAST.CDS.3765.
- dTDP-glucose(2-) => dTDP-4-dehydro-6-deoxy-alpha-D-glucose(2-) + Water in the cytosol. DTDPglucose 4, 6-Dehydratase (EC 4.2.1.46), encoded by ERR1022456.contigs.RAST.CDS.3764.
Subsystem: Nucleotide sugar metabolism

- ATP + L-glutamate + tRNA (Glu) => AMP + L-Glutamyl-tRNA(Glu) + Diphosphate in the cytosol. Glutamyl-tRNA synthetase (EC 6.1.1.17), encoded by ERR1022456.contigs.RAST.CDS.172.
Subsystem: tRNA Charging

- GTP + Water => 7,8-dihydroneopterin 3-triphosphate(4-) + Formate + proton in the cytosol. GTP Cyclohydrolase I (EC 3.5.4.16), encoded by ERR1022456.contigs.RAST.CDS.3139 or ERR1022456.contigs.RAST.CDS.3976.
Subsystem: Tetrahydrobiopterin metabolism

- Carbon dioxide + Water <=> proton + Bicarbonate in the cytosol. Carboxylic Acid Dissociation (EC 4.2.1.1), encoded by ERR1022456.contigs.RAST.CDS.536.
Subsystem: Miscellaneous

- ATP [cytosol] + Water [cytosol] + potassium [periplasm] => ADP [cytosol] + proton [periplasm] + potassium [cytosol] + hydrogenphosphate [cytosol]. H+/K+ Gastric/Non-Gastric P-ATPase And ABC ATPase, periplasmatic (EC 3.6.3.10, 3.6.3.12), no gene assigned.
Subsystem: Drug metabolism

- Water + Isochorismate => 2,3-Dihydro-2,3-dihydroxybenzoate + Pyruvate in the cytosol. isochorismatase (EC 3.3.2.1), encoded by ERR1022456.contigs.RAST.CDS.581.
Subsystem: Biosynthesis of siderophore group nonribosomal peptides

- Isopentenyl diphosphate <=> Dimethylallyl diphosphate in the cytosol. Isopentenyl-Diphosphate D-Isomerase (EC 5.3.3.2), encoded by ERR1022456.contigs.RAST.CDS.3940 or ERR1022456.contigs.RAST.CDS.1198.
Subsystem: Squalene and cholesterol synthesis

- proton + (S)-lactaldehyde + Nicotinamide adenine dinucleotide - reduced <=> (S)-propane-1,2-diol + Nicotinamide adenine dinucleotide in the cytosol. lacaldehyde reductase (S-propane-1,2-diol forming) (EC 1.1.1.77), encoded by ERR1022456.contigs.RAST.CDS.1383.
- 2-phosphonatoglycolate(3-) + Water => glycolate + hydrogenphosphate in the cytosol. Phosphoglycolate Phosphatase (EC 3.1.3.18), encoded by ERR1022456.contigs.RAST.CDS.1202 or ERR1022456.contigs.RAST.CDS.1037.
Subsystem: Glyoxylate and dicarboxylate metabolism

- Water + Phosphonoacetaldehyde => Acetaldehyde + hydrogenphosphate in the cytosol. phosphonoacetaldehyde hydrolase (EC 3.11.1.1), encoded by ERR1022456.contigs.RAST.CDS.3604.
Subsystem: Aminophosphonate metabolism

- Water + Diphosphate => proton + 2 hydrogenphosphate in the cytosol. Inorganic Diphosphatase (EC 3.6.1.1), no gene assigned.
- Water + triphosphate(5-) => proton + hydrogenphosphate + Diphosphate in the cytosol. Inorganic Triphosphatase (EC 3.6.1.25), no gene assigned.
Subsystem: Oxidative phosphorylation

- Nicotinamide adenine dinucleotide phosphate + Protein dithiol <=> proton + Nicotinamide adenine dinucleotide phosphate - reduced + Protein disulfide in the cytosol. NADPH protein-disulfide oxidoreductase, encoded by ERR1022456.contigs.RAST.CDS.3569.
- Water + Peptide-L-methionine + Oxidized thioredoxin <=> Peptide-L-methionine (R)-S-oxide + Reduced thioredoxin in the cytosol. Peptide-methionine thioredoxin-disulfide S-oxidoreductase, encoded by ERR1022456.contigs.RAST.CDS.3864.
Subsystem: Others

- ATP + GTP + Water + sulfate => 5-adenylyl sulfate(2-) + GDP + hydrogenphosphate + Diphosphate in the cytosol. Sulfate adenyltransferase (EC 2.7.7.4), encoded by ERR1022456.contigs.RAST.CDS.2777 and ERR1022456.contigs.RAST.CDS.2779.
- proton + Nicotinamide adenine dinucleotide phosphate - reduced + Oxidized thioredoxin <=> Nicotinamide adenine dinucleotide phosphate + Reduced thioredoxin in the cytosol. Thioredoxin reductase (EC 1.8.1.9), encoded by ERR1022456.contigs.RAST.CDS.3666.
Subsystem: Sulfur metabolism

- 2 proton + 2 superoxide => Hydrogen peroxide + O2 in the cytosol. Superoxide Dismutase (EC 1.15.1.1), encoded by ERR1022456.contigs.RAST.CDS.804.
- Hydrogen peroxide + Reduced thioredoxin => 2 Water + Oxidized thioredoxin in the cytosol. hydrogen peroxide reductase (thioredoxin) (EC 1.11.1.7), encoded by ERR1022456.contigs.RAST.CDS.679 or ERR1022456.contigs.RAST.CDS.2693.
Subsystem: ROS detoxification